v1 (niazchebuet/mazie_CH): Reactions with no subsystem (part 71 of 94)
Organism: Zea mays
2256 reactions and 3193 genes.

- H2O + Ubiquitin C-Terminal Thiolester ⇌ Thiols + Ubiquitin in the  Bundle sheath cytosol. MR00908[c], encoded by LOC100383051 or GRMZM2G180166 or LOC100383051 or GRMZM2G089565 or LOC100383051 or LOC103638897 or LOC100383051 or wtf1 or LOC100383051 or LOC103633059 or LOC100383051 or LOC100276565 or LOC100383051 or LOC100278528 or LOC100383051 or LOC100279021 or LOC100383051 or LOC100304335 or LOC100383051 or LOC100279310 or LOC100383051 or LOC100273091 or LOC100383051 or LOC103643378 or LOC100383051 or LOC100280096 or LOC100383051 or LOC100275356 or LOC100383051 or LOC100383306 or LOC100383051 or LOC100383306 or LOC100383051 or GRMZM2G036186 or LOC100383051 or LOC100282795 or LOC100383051 or LOC100191221 or LOC100383051 or LOC103637980 or LOC100383051 or AC149810.2_FGP003 or LOC100383051 or LOC100194097 or LOC100383051 or LOC100383086 or LOC100383051 or LOC103635830 or LOC100383051 or GRMZM2G028733 or LOC100383051 or LOC100384307 or LOC100383051 or LOC100193936 or LOC100383051 or GRMZM2G415790 or LOC100383051 or LOC100285328 or LOC100383051 or LOC103634170 or LOC100383051 or LOC103633533 or LOC100383051 or LOC103628953 or LOC100383051 or LOC103629692 or LOC100383051 or GRMZM2G138165 or LOC100383051 or LOC100285671 or LOC100383051 or LOC103626998 or LOC100383051 or LOC100194291 or LOC100383051 or LOC100381623 or LOC100383051 or LOC103627580 or LOC100383051 or LOC100382000 or LOC100383051 or LOC103653200 or LOC100383051 or AC202707.3_FGP002 or LOC100383051 or LOC100272329 or LOC100383051 or LOC103653937 or LOC100383051 or LOC100381748 or LOC100383051 or GRMZM2G418232 or LOC100383051 or LOC103654750 or LOC100383051 or LOC103650275 or LOC100383051 or LOC100194235 or LOC100383051 or LOC103651156 or LOC100383051 or LOC100282385 or LOC100383051 or LOC103645851 or LOC100383051 or GRMZM2G362778 or LOC100383051 or LOC100304268 or LOC100383051 or LOC100193497 or LOC100383051 or LOC103646933 or LOC100383051 or LOC103647570 or LOC100383051 or LOC103647570 or LOC100383051 or LOC100384703 or LOC100383051 or LOC100383827 or LOC100383051 or LOC100274180 or LOC100383051 or LOC100274352 or LOC100383051 or LOC100216580 or LOC100383051 or GRMZM2G043542 or LOC100383051 or LOC103638427 or LOC100383051 or LOC103642794 or LOC100383051 or LOC103643160 or LOC100383051 or LOC100191319 or GRMZM2G180166 or GRMZM2G089565 or GRMZM2G180166 or LOC103638897 or GRMZM2G180166 or wtf1 or GRMZM2G180166 or LOC103633059 or GRMZM2G180166 or LOC100276565 or GRMZM2G180166 or LOC100278528 or GRMZM2G180166 or LOC100279021 or GRMZM2G180166 or LOC100304335 or GRMZM2G180166 or LOC100279310 or GRMZM2G180166 or LOC100273091 or GRMZM2G180166 or LOC103643378 or GRMZM2G180166 or LOC100280096 or GRMZM2G180166 or LOC100275356 or GRMZM2G180166 or LOC100383306 or GRMZM2G180166 or LOC100383306 or GRMZM2G180166 or GRMZM2G036186 or GRMZM2G180166 or LOC100282795 or GRMZM2G180166 or LOC100191221 or GRMZM2G180166 or LOC103637980 or GRMZM2G180166 or AC149810.2_FGP003 or GRMZM2G180166 or LOC100194097 or GRMZM2G180166 or LOC100383086 or GRMZM2G180166 or LOC103635830 or GRMZM2G180166 or GRMZM2G028733 or GRMZM2G180166 or LOC100384307 or GRMZM2G180166 or LOC100193936 or GRMZM2G180166 or GRMZM2G415790 or GRMZM2G180166 or LOC100285328 or GRMZM2G180166 or LOC103634170 or GRMZM2G180166 or LOC103633533 or GRMZM2G180166 or LOC103628953 or GRMZM2G180166 or LOC103629692 or GRMZM2G180166 or GRMZM2G138165 or GRMZM2G180166 or LOC100285671 or GRMZM2G180166 or LOC103626998 or GRMZM2G180166 or LOC100194291 or GRMZM2G180166 or LOC100381623 or GRMZM2G180166 or LOC103627580 or GRMZM2G180166 or LOC100382000 or GRMZM2G180166 or LOC103653200 or GRMZM2G180166 or AC202707.3_FGP002 or GRMZM2G180166 or LOC100272329 or GRMZM2G180166 or LOC103653937 or GRMZM2G180166 or LOC100381748 or GRMZM2G180166 or GRMZM2G418232 or GRMZM2G180166 or LOC103654750 or GRMZM2G180166 or LOC103650275 or GRMZM2G180166 or LOC100194235 or GRMZM2G180166 or LOC103651156 or GRMZM2G180166 or LOC100282385 or GRMZM2G180166 or LOC103645851 or GRMZM2G180166 or GRMZM2G362778 or GRMZM2G180166 or LOC100304268 or GRMZM2G180166 or LOC100193497 or GRMZM2G180166 or LOC103646933 or GRMZM2G180166 or LOC103647570 or GRMZM2G180166 or LOC103647570 or GRMZM2G180166 or LOC100384703 or GRMZM2G180166 or LOC100383827 or GRMZM2G180166 or LOC100274180 or GRMZM2G180166 or LOC100274352 or GRMZM2G180166 or LOC100216580 or GRMZM2G180166 or GRMZM2G043542 or GRMZM2G180166 or LOC103638427 or GRMZM2G180166 or LOC103642794 or GRMZM2G180166 or LOC103643160 or GRMZM2G180166 or LOC100191319 or GRMZM2G089565 or LOC103638897 or GRMZM2G089565 or wtf1 or GRMZM2G089565 or LOC103633059 or GRMZM2G089565 or LOC100276565 or GRMZM2G089565 or LOC100278528 or GRMZM2G089565 or LOC100279021 or GRMZM2G089565 or LOC100304335 or GRMZM2G089565 or LOC100279310 or GRMZM2G089565 or LOC100273091 or GRMZM2G089565 or LOC103643378 or GRMZM2G089565 or LOC100280096 or GRMZM2G089565 or LOC100275356 or GRMZM2G089565 or LOC100383306 or GRMZM2G089565 or LOC100383306 or GRMZM2G089565 or GRMZM2G036186 or GRMZM2G089565 or LOC100282795 or GRMZM2G089565 or LOC100191221 or GRMZM2G089565 or LOC103637980 or GRMZM2G089565 or AC149810.2_FGP003 or GRMZM2G089565 or LOC100194097 or GRMZM2G089565 or LOC100383086 or GRMZM2G089565 or LOC103635830 or GRMZM2G089565 or GRMZM2G028733 or GRMZM2G089565 or LOC100384307 or GRMZM2G089565 or LOC100193936 or GRMZM2G089565 or GRMZM2G415790 or GRMZM2G089565 or LOC100285328 or GRMZM2G089565 or LOC103634170 or GRMZM2G089565 or LOC103633533 or GRMZM2G089565 or LOC103628953 or GRMZM2G089565 or LOC103629692 or GRMZM2G089565 or GRMZM2G138165 or GRMZM2G089565 or LOC100285671 or GRMZM2G089565 or LOC103626998 or GRMZM2G089565 or LOC100194291 or GRMZM2G089565 or LOC100381623 or GRMZM2G089565 or LOC103627580 or GRMZM2G089565 or LOC100382000 or GRMZM2G089565 or LOC103653200 or GRMZM2G089565 or AC202707.3_FGP002 or GRMZM2G089565 or LOC100272329 or GRMZM2G089565 or LOC103653937 or GRMZM2G089565 or LOC100381748 or GRMZM2G089565 or GRMZM2G418232 or GRMZM2G089565 or LOC103654750 or GRMZM2G089565 or LOC103650275 or GRMZM2G089565 or LOC100194235 or GRMZM2G089565 or LOC103651156 or GRMZM2G089565 or LOC100282385 or GRMZM2G089565 or LOC103645851 or GRMZM2G089565 or GRMZM2G362778 or GRMZM2G089565 or LOC100304268 or GRMZM2G089565 or LOC100193497 or GRMZM2G089565 or LOC103646933 or GRMZM2G089565 or LOC103647570 or GRMZM2G089565 or LOC103647570 or GRMZM2G089565 or LOC100384703 or GRMZM2G089565 or LOC100383827 or GRMZM2G089565 or LOC100274180 or GRMZM2G089565 or LOC100274352 or GRMZM2G089565 or LOC100216580 or GRMZM2G089565 or GRMZM2G043542 or GRMZM2G089565 or LOC103638427 or GRMZM2G089565 or LOC103642794 or GRMZM2G089565 or LOC103643160 or GRMZM2G089565 or LOC100191319 or LOC103638897 or wtf1 or LOC103638897 or LOC103633059 or LOC103638897 or LOC100276565 or LOC103638897 or LOC100278528 or LOC103638897 or LOC100279021 or LOC103638897 or LOC100304335 or LOC103638897 or LOC100279310 or LOC103638897 or LOC100273091 or LOC103638897 or LOC103643378 or LOC103638897 or LOC100280096 or LOC103638897 or LOC100275356 or LOC103638897 or LOC100383306 or LOC103638897 or LOC100383306 or LOC103638897 or GRMZM2G036186 or LOC103638897 or LOC100282795 or LOC103638897 or LOC100191221 or LOC103638897 or LOC103637980 or LOC103638897 or AC149810.2_FGP003 or LOC103638897 or LOC100194097 or LOC103638897 or LOC100383086 or LOC103638897 or LOC103635830 or LOC103638897 or GRMZM2G028733 or LOC103638897 or LOC100384307 or LOC103638897 or LOC100193936 or LOC103638897 or GRMZM2G415790 or LOC103638897 or LOC100285328 or LOC103638897 or LOC103634170 or LOC103638897 or LOC103633533 or LOC103638897 or LOC103628953 or LOC103638897 or LOC103629692 or LOC103638897 or GRMZM2G138165 or LOC103638897 or LOC100285671 or LOC103638897 or LOC103626998 or LOC103638897 or LOC100194291 or LOC103638897 or LOC100381623 or LOC103638897 or LOC103627580 or LOC103638897 or LOC100382000 or LOC103638897 or LOC103653200 or LOC103638897 or AC202707.3_FGP002 or LOC103638897 or LOC100272329 or LOC103638897 or LOC103653937 or LOC103638897 or LOC100381748 or LOC103638897 or GRMZM2G418232 or LOC103638897 or LOC103654750 or LOC103638897 or LOC103650275 or LOC103638897 or LOC100194235 or LOC103638897 or LOC103651156 or LOC103638897 or LOC100282385 or LOC103638897 or LOC103645851 or LOC103638897 or GRMZM2G362778 or LOC103638897 or LOC100304268 or LOC103638897 or LOC100193497 or LOC103638897 or LOC103646933 or LOC103638897 or LOC103647570 or LOC103638897 or LOC103647570 or LOC103638897 or LOC100384703 or LOC103638897 or LOC100383827 or LOC103638897 or LOC100274180 or LOC103638897 or LOC100274352 or LOC103638897 or LOC100216580 or LOC103638897 or GRMZM2G043542 or LOC103638897 or LOC103638427 or LOC103638897 or LOC103642794 or LOC103638897 or LOC103643160 or LOC103638897 or LOC100191319 or wtf1 or LOC103633059 or wtf1 or LOC100276565 or wtf1 or LOC100278528 or wtf1 or LOC100279021 or wtf1 or LOC100304335 or wtf1 or LOC100279310 or wtf1 or LOC100273091 or wtf1 or LOC103643378 or wtf1 or LOC100280096 or wtf1 or LOC100275356 or wtf1 or LOC100383306 or wtf1 or LOC100383306 or wtf1 or GRMZM2G036186 or wtf1 or LOC100282795 or wtf1 or LOC100191221 or wtf1 or LOC103637980 or wtf1 or AC149810.2_FGP003 or wtf1 or LOC100194097 or wtf1 or LOC100383086 or wtf1 or LOC103635830 or wtf1 or GRMZM2G028733 or wtf1 or LOC100384307 or wtf1 or LOC100193936 or wtf1 or GRMZM2G415790 or wtf1 or LOC100285328 or wtf1 or LOC103634170 or wtf1 or LOC103633533 or wtf1 or LOC103628953 or wtf1 or LOC103629692 or wtf1 or GRMZM2G138165 or wtf1 or LOC100285671 or wtf1 or LOC103626998 or wtf1 or LOC100194291 or wtf1 or LOC100381623 or wtf1 or LOC103627580 or wtf1 or LOC100382000 or wtf1 or LOC103653200 or wtf1 or AC202707.3_FGP002 or wtf1 or LOC100272329 or wtf1 or LOC103653937 or wtf1 or LOC100381748 or wtf1 or GRMZM2G418232 or wtf1 or LOC103654750 or wtf1 or LOC103650275 or wtf1 or LOC100194235 or wtf1 or LOC103651156 or wtf1 or LOC100282385 or wtf1 or LOC103645851 or wtf1 or GRMZM2G362778 or wtf1 or LOC100304268 or wtf1 or LOC100193497 or wtf1 or LOC103646933 or wtf1 or LOC103647570 or wtf1 or LOC103647570 or wtf1 or LOC100384703 or wtf1 or LOC100383827 or wtf1 or LOC100274180 or wtf1 or LOC100274352 or wtf1 or LOC100216580 or wtf1 or GRMZM2G043542 or wtf1 or LOC103638427 or wtf1 or LOC103642794 or wtf1 or LOC103643160 or wtf1 or LOC100191319 or LOC103633059 or LOC100276565 or LOC103633059 or LOC100278528 or LOC103633059 or LOC100279021 or LOC103633059 or LOC100304335 or LOC103633059 or LOC100279310 or LOC103633059 or LOC100273091 or LOC103633059 or LOC103643378 or LOC103633059 or LOC100280096 or LOC103633059 or LOC100275356 or LOC103633059 or LOC100383306 or LOC103633059 or LOC100383306 or LOC103633059 or GRMZM2G036186 or LOC103633059 or LOC100282795 or LOC103633059 or LOC100191221 or LOC103633059 or LOC103637980 or LOC103633059 or AC149810.2_FGP003 or LOC103633059 or LOC100194097 or LOC103633059 or LOC100383086 or LOC103633059 or LOC103635830 or LOC103633059 or GRMZM2G028733 or LOC103633059 or LOC100384307 or LOC103633059 or LOC100193936 or LOC103633059 or GRMZM2G415790 or LOC103633059 or LOC100285328 or LOC103633059 or LOC103634170 or LOC103633059 or LOC103633533 or LOC103633059 or LOC103628953 or LOC103633059 or LOC103629692 or LOC103633059 or GRMZM2G138165 or LOC103633059 or LOC100285671 or LOC103633059 or LOC103626998 or LOC103633059 or LOC100194291 or LOC103633059 or LOC100381623 or LOC103633059 or LOC103627580 or LOC103633059 or LOC100382000 or LOC103633059 or LOC103653200 or LOC103633059 or AC202707.3_FGP002 or LOC103633059 or LOC100272329 or LOC103633059 or LOC103653937 or LOC103633059 or LOC100381748 or LOC103633059 or GRMZM2G418232 or LOC103633059 or LOC103654750 or LOC103633059 or LOC103650275 or LOC103633059 or LOC100194235 or LOC103633059 or LOC103651156 or LOC103633059 or LOC100282385 or LOC103633059 or LOC103645851 or LOC103633059 or GRMZM2G362778 or LOC103633059 or LOC100304268 or LOC103633059 or LOC100193497 or LOC103633059 or LOC103646933 or LOC103633059 or LOC103647570 or LOC103633059 or LOC103647570 or LOC103633059 or LOC100384703 or LOC103633059 or LOC100383827 or LOC103633059 or LOC100274180 or LOC103633059 or LOC100274352 or LOC103633059 or LOC100216580 or LOC103633059 or GRMZM2G043542 or LOC103633059 or LOC103638427 or LOC103633059 or LOC103642794 or LOC103633059 or LOC103643160 or LOC103633059 or LOC100191319 or LOC100276565 or LOC100278528 or LOC100276565 or LOC100279021 or LOC100276565 or LOC100304335 or LOC100276565 or LOC100279310 or LOC100276565 or LOC100273091 or LOC100276565 or LOC103643378 or LOC100276565 or LOC100280096 or LOC100276565 or LOC100275356 or LOC100276565 or LOC100383306 or LOC100276565 or LOC100383306 or LOC100276565 or GRMZM2G036186 or LOC100276565 or LOC100282795 or LOC100276565 or LOC100191221 or LOC100276565 or LOC103637980 or LOC100276565 or AC149810.2_FGP003 or LOC100276565 or LOC100194097 or LOC100276565 or LOC100383086 or LOC100276565 or LOC103635830 or LOC100276565 or GRMZM2G028733 or LOC100276565 or LOC100384307 or LOC100276565 or LOC100193936 or LOC100276565 or GRMZM2G415790 or LOC100276565 or LOC100285328 or LOC100276565 or LOC103634170 or LOC100276565 or LOC103633533 or LOC100276565 or LOC103628953 or LOC100276565 or LOC103629692 or LOC100276565 or GRMZM2G138165 or LOC100276565 or LOC100285671 or LOC100276565 or LOC103626998 or LOC100276565 or LOC100194291 or LOC100276565 or LOC100381623 or LOC100276565 or LOC103627580 or LOC100276565 or LOC100382000 or LOC100276565 or LOC103653200 or LOC100276565 or AC202707.3_FGP002 or LOC100276565 or LOC100272329 or LOC100276565 or LOC103653937 or LOC100276565 or LOC100381748 or LOC100276565 or GRMZM2G418232 or LOC100276565 or LOC103654750 or LOC100276565 or LOC103650275 or LOC100276565 or LOC100194235 or LOC100276565 or LOC103651156 or LOC100276565 or LOC100282385 or LOC100276565 or LOC103645851 or LOC100276565 or GRMZM2G362778 or LOC100276565 or LOC100304268 or LOC100276565 or LOC100193497 or LOC100276565 or LOC103646933 or LOC100276565 or LOC103647570 or LOC100276565 or LOC103647570 or LOC100276565 or LOC100384703 or LOC100276565 or LOC100383827 or LOC100276565 or LOC100274180 or LOC100276565 or LOC100274352 or LOC100276565 or LOC100216580 or LOC100276565 or GRMZM2G043542 or LOC100276565 or LOC103638427 or LOC100276565 or LOC103642794 or LOC100276565 or LOC103643160 or LOC100276565 or LOC100191319 or LOC100278528 or LOC100279021 or LOC100278528 or LOC100304335 or LOC100278528 or LOC100279310 or LOC100278528 or LOC100273091 or LOC100278528 or LOC103643378 or LOC100278528 or LOC100280096 or LOC100278528 or LOC100275356 or LOC100278528 or LOC100383306 or LOC100278528 or LOC100383306 or LOC100278528 or GRMZM2G036186 or LOC100278528 or LOC100282795 or LOC100278528 or LOC100191221 or LOC100278528 or LOC103637980 or LOC100278528 or AC149810.2_FGP003 or LOC100278528 or LOC100194097 or LOC100278528 or LOC100383086 or LOC100278528 or LOC103635830 or LOC100278528 or GRMZM2G028733 or LOC100278528 or LOC100384307 or LOC100278528 or LOC100193936 or LOC100278528 or GRMZM2G415790 or LOC100278528 or LOC100285328 or LOC100278528 or LOC103634170 or LOC100278528 or LOC103633533 or LOC100278528 or LOC103628953 or LOC100278528 or LOC103629692 or LOC100278528 or GRMZM2G138165 or LOC100278528 or LOC100285671 or LOC100278528 or LOC103626998 or LOC100278528 or LOC100194291 or LOC100278528 or LOC100381623 or LOC100278528 or LOC103627580 or LOC100278528 or LOC100382000 or LOC100278528 or LOC103653200 or LOC100278528 or AC202707.3_FGP002 or LOC100278528 or LOC100272329 or LOC100278528 or LOC103653937 or LOC100278528 or LOC100381748 or LOC100278528 or GRMZM2G418232 or LOC100278528 or LOC103654750 or LOC100278528 or LOC103650275 or LOC100278528 or LOC100194235 or LOC100278528 or LOC103651156 or LOC100278528 or LOC100282385 or LOC100278528 or LOC103645851 or LOC100278528 or GRMZM2G362778 or LOC100278528 or LOC100304268 or LOC100278528 or LOC100193497 or LOC100278528 or LOC103646933 or LOC100278528 or LOC103647570 or LOC100278528 or LOC103647570 or LOC100278528 or LOC100384703 or LOC100278528 or LOC100383827 or LOC100278528 or LOC100274180 or LOC100278528 or LOC100274352 or LOC100278528 or LOC100216580 or LOC100278528 or GRMZM2G043542 or LOC100278528 or LOC103638427 or LOC100278528 or LOC103642794 or LOC100278528 or LOC103643160 or LOC100278528 or LOC100191319 or LOC100279021 or LOC100304335 or LOC100279021 or LOC100279310 or LOC100279021 or LOC100273091 or LOC100279021 or LOC103643378 or LOC100279021 or LOC100280096 or LOC100279021 or LOC100275356 or LOC100279021 or LOC100383306 or LOC100279021 or LOC100383306 or LOC100279021 or GRMZM2G036186 or LOC100279021 or LOC100282795 or LOC100279021 or LOC100191221 or LOC100279021 or LOC103637980 or LOC100279021 or AC149810.2_FGP003 or LOC100279021 or LOC100194097 or LOC100279021 or LOC100383086 or LOC100279021 or LOC103635830 or LOC100279021 or GRMZM2G028733 or LOC100279021 or LOC100384307 or LOC100279021 or LOC100193936 or LOC100279021 or GRMZM2G415790 or LOC100279021 or LOC100285328 or LOC100279021 or LOC103634170 or LOC100279021 or LOC103633533 or LOC100279021 or LOC103628953 or LOC100279021 or LOC103629692 or LOC100279021 or GRMZM2G138165 or LOC100279021 or LOC100285671 or LOC100279021 or LOC103626998 or LOC100279021 or LOC100194291 or LOC100279021 or LOC100381623 or LOC100279021 or LOC103627580 or LOC100279021 or LOC100382000 or LOC100279021 or LOC103653200 or LOC100279021 or AC202707.3_FGP002 or LOC100279021 or LOC100272329 or LOC100279021 or LOC103653937 or LOC100279021 or LOC100381748 or LOC100279021 or GRMZM2G418232 or LOC100279021 or LOC103654750 or LOC100279021 or LOC103650275 or LOC100279021 or LOC100194235 or LOC100279021 or LOC103651156 or LOC100279021 or LOC100282385 or LOC100279021 or LOC103645851 or LOC100279021 or GRMZM2G362778 or LOC100279021 or LOC100304268 or LOC100279021 or LOC100193497 or LOC100279021 or LOC103646933 or LOC100279021 or LOC103647570 or LOC100279021 or LOC103647570 or LOC100279021 or LOC100384703 or LOC100279021 or LOC100383827 or LOC100279021 or LOC100274180 or LOC100279021 or LOC100274352 or LOC100279021 or LOC100216580 or LOC100279021 or GRMZM2G043542 or LOC100279021 or LOC103638427 or LOC100279021 or LOC103642794 or LOC100279021 or LOC103643160 or LOC100279021 or LOC100191319 or LOC100304335 or LOC100279310 or LOC100304335 or LOC100273091 or LOC100304335 or LOC103643378 or LOC100304335 or LOC100280096 or LOC100304335 or LOC100275356 or LOC100304335 or LOC100383306 or LOC100304335 or LOC100383306 or LOC100304335 or GRMZM2G036186 or LOC100304335 or LOC100282795 or LOC100304335 or LOC100191221 or LOC100304335 or LOC103637980 or LOC100304335 or AC149810.2_FGP003 or LOC100304335 or LOC100194097 or LOC100304335 or LOC100383086 or LOC100304335 or LOC103635830 or LOC100304335 or GRMZM2G028733 or LOC100304335 or LOC100384307 or LOC100304335 or LOC100193936 or LOC100304335 or GRMZM2G415790 or LOC100304335 or LOC100285328 or LOC100304335 or LOC103634170 or LOC100304335 or LOC103633533 or LOC100304335 or LOC103628953 or LOC100304335 or LOC103629692 or LOC100304335 or GRMZM2G138165 or LOC100304335 or LOC100285671 or LOC100304335 or LOC103626998 or LOC100304335 or LOC100194291 or LOC100304335 or LOC100381623 or LOC100304335 or LOC103627580 or LOC100304335 or LOC100382000 or LOC100304335 or LOC103653200 or LOC100304335 or AC202707.3_FGP002 or LOC100304335 or LOC100272329 or LOC100304335 or LOC103653937 or LOC100304335 or LOC100381748 or LOC100304335 or GRMZM2G418232 or LOC100304335 or LOC103654750 or LOC100304335 or LOC103650275 or LOC100304335 or LOC100194235 or LOC100304335 or LOC103651156 or LOC100304335 or LOC100282385 or LOC100304335 or LOC103645851 or LOC100304335 or GRMZM2G362778 or LOC100304335 or LOC100304268 or LOC100304335 or LOC100193497 or LOC100304335 or LOC103646933 or LOC100304335 or LOC103647570 or LOC100304335 or LOC103647570 or LOC100304335 or LOC100384703 or LOC100304335 or LOC100383827 or LOC100304335 or LOC100274180 or LOC100304335 or LOC100274352 or LOC100304335 or LOC100216580 or LOC100304335 or GRMZM2G043542 or LOC100304335 or LOC103638427 or LOC100304335 or LOC103642794 or LOC100304335 or LOC103643160 or LOC100304335 or LOC100191319 or LOC100279310 or LOC100273091 or LOC100279310 or LOC103643378 or LOC100279310 or LOC100280096 or LOC100279310 or LOC100275356 or LOC100279310 or LOC100383306 or LOC100279310 or LOC100383306 or LOC100279310 or GRMZM2G036186 or LOC100279310 or LOC100282795 or LOC100279310 or LOC100191221 or LOC100279310 or LOC103637980 or LOC100279310 or AC149810.2_FGP003 or LOC100279310 or LOC100194097 or LOC100279310 or LOC100383086 or LOC100279310 or LOC103635830 or LOC100279310 or GRMZM2G028733 or LOC100279310 or LOC100384307 or LOC100279310 or LOC100193936 or LOC100279310 or GRMZM2G415790 or LOC100279310 or LOC100285328 or LOC100279310 or LOC103634170 or LOC100279310 or LOC103633533 or LOC100279310 or LOC103628953 or LOC100279310 or LOC103629692 or LOC100279310 or GRMZM2G138165 or LOC100279310 or LOC100285671 or LOC100279310 or LOC103626998 or LOC100279310 or LOC100194291 or LOC100279310 or LOC100381623 or LOC100279310 or LOC103627580 or LOC100279310 or LOC100382000 or LOC100279310 or LOC103653200 or LOC100279310 or AC202707.3_FGP002 or LOC100279310 or LOC100272329 or LOC100279310 or LOC103653937 or LOC100279310 or LOC100381748 or LOC100279310 or GRMZM2G418232 or LOC100279310 or LOC103654750 or LOC100279310 or LOC103650275 or LOC100279310 or LOC100194235 or LOC100279310 or LOC103651156 or LOC100279310 or LOC100282385 or LOC100279310 or LOC103645851 or LOC100279310 or GRMZM2G362778 or LOC100279310 or LOC100304268 or LOC100279310 or LOC100193497 or LOC100279310 or LOC103646933 or LOC100279310 or LOC103647570 or LOC100279310 or LOC103647570 or LOC100279310 or LOC100384703 or LOC100279310 or LOC100383827 or LOC100279310 or LOC100274180 or LOC100279310 or LOC100274352 or LOC100279310 or LOC100216580 or LOC100279310 or GRMZM2G043542 or LOC100279310 or LOC103638427 or LOC100279310 or LOC103642794 or LOC100279310 or LOC103643160 or LOC100279310 or LOC100191319 or LOC100273091 or LOC103643378 or LOC100273091 or LOC100280096 or LOC100273091 or LOC100275356 or LOC100273091 or LOC100383306 or LOC100273091 or LOC100383306 or LOC100273091 or GRMZM2G036186 or LOC100273091 or LOC100282795 or LOC100273091 or LOC100191221 or LOC100273091 or LOC103637980 or LOC100273091 or AC149810.2_FGP003 or LOC100273091 or LOC100194097 or LOC100273091 or LOC100383086 or LOC100273091 or LOC103635830 or LOC100273091 or GRMZM2G028733 or LOC100273091 or LOC100384307 or LOC100273091 or LOC100193936 or LOC100273091 or GRMZM2G415790 or LOC100273091 or LOC100285328 or LOC100273091 or LOC103634170 or LOC100273091 or LOC103633533 or LOC100273091 or LOC103628953 or LOC100273091 or LOC103629692 or LOC100273091 or GRMZM2G138165 or LOC100273091 or LOC100285671 or LOC100273091 or LOC103626998 or LOC100273091 or LOC100194291 or LOC100273091 or LOC100381623 or LOC100273091 or LOC103627580 or LOC100273091 or LOC100382000 or LOC100273091 or LOC103653200 or LOC100273091 or AC202707.3_FGP002 or LOC100273091 or LOC100272329 or LOC100273091 or LOC103653937 or LOC100273091 or LOC100381748 or LOC100273091 or GRMZM2G418232 or LOC100273091 or LOC103654750 or LOC100273091 or LOC103650275 or LOC100273091 or LOC100194235 or LOC100273091 or LOC103651156 or LOC100273091 or LOC100282385 or LOC100273091 or LOC103645851 or LOC100273091 or GRMZM2G362778 or LOC100273091 or LOC100304268 or LOC100273091 or LOC100193497 or LOC100273091 or LOC103646933 or LOC100273091 or LOC103647570 or LOC100273091 or LOC103647570 or LOC100273091 or LOC100384703 or LOC100273091 or LOC100383827 or LOC100273091 or LOC100274180 or LOC100273091 or LOC100274352 or LOC100273091 or LOC100216580 or LOC100273091 or GRMZM2G043542 or LOC100273091 or LOC103638427 or LOC100273091 or LOC103642794 or LOC100273091 or LOC103643160 or LOC100273091 or LOC100191319 or LOC103643378 or LOC100280096 or LOC103643378 or LOC100275356 or LOC103643378 or LOC100383306 or LOC103643378 or LOC100383306 or LOC103643378 or GRMZM2G036186 or LOC103643378 or LOC100282795 or LOC103643378 or LOC100191221 or LOC103643378 or LOC103637980 or LOC103643378 or AC149810.2_FGP003 or LOC103643378 or LOC100194097 or LOC103643378 or LOC100383086 or LOC103643378 or LOC103635830 or LOC103643378 or GRMZM2G028733 or LOC103643378 or LOC100384307 or LOC103643378 or LOC100193936 or LOC103643378 or GRMZM2G415790 or LOC103643378 or LOC100285328 or LOC103643378 or LOC103634170 or LOC103643378 or LOC103633533 or LOC103643378 or LOC103628953 or LOC103643378 or LOC103629692 or LOC103643378 or GRMZM2G138165 or LOC103643378 or LOC100285671 or LOC103643378 or LOC103626998 or LOC103643378 or LOC100194291 or LOC103643378 or LOC100381623 or LOC103643378 or LOC103627580 or LOC103643378 or LOC100382000 or LOC103643378 or LOC103653200 or LOC103643378 or AC202707.3_FGP002 or LOC103643378 or LOC100272329 or LOC103643378 or LOC103653937 or LOC103643378 or LOC100381748 or LOC103643378 or GRMZM2G418232 or LOC103643378 or LOC103654750 or LOC103643378 or LOC103650275 or LOC103643378 or LOC100194235 or LOC103643378 or LOC103651156 or LOC103643378 or LOC100282385 or LOC103643378 or LOC103645851 or LOC103643378 or GRMZM2G362778 or LOC103643378 or LOC100304268 or LOC103643378 or LOC100193497 or LOC103643378 or LOC103646933 or LOC103643378 or LOC103647570 or LOC103643378 or LOC103647570 or LOC103643378 or LOC100384703 or LOC103643378 or LOC100383827 or LOC103643378 or LOC100274180 or LOC103643378 or LOC100274352 or LOC103643378 or LOC100216580 or LOC103643378 or GRMZM2G043542 or LOC103643378 or LOC103638427 or LOC103643378 or LOC103642794 or LOC103643378 or LOC103643160 or LOC103643378 or LOC100191319 or LOC100280096 or LOC100275356 or LOC100280096 or LOC100383306 or LOC100280096 or LOC100383306 or LOC100280096 or GRMZM2G036186 or LOC100280096 or LOC100282795 or LOC100280096 or LOC100191221 or LOC100280096 or LOC103637980 or LOC100280096 or AC149810.2_FGP003 or LOC100280096 or LOC100194097 or LOC100280096 or LOC100383086 or LOC100280096 or LOC103635830 or LOC100280096 or GRMZM2G028733 or LOC100280096 or LOC100384307 or LOC100280096 or LOC100193936 or LOC100280096 or GRMZM2G415790 or LOC100280096 or LOC100285328 or LOC100280096 or LOC103634170 or LOC100280096 or LOC103633533 or LOC100280096 or LOC103628953 or LOC100280096 or LOC103629692 or LOC100280096 or GRMZM2G138165 or LOC100280096 or LOC100285671 or LOC100280096 or LOC103626998 or LOC100280096 or LOC100194291 or LOC100280096 or LOC100381623 or LOC100280096 or LOC103627580 or LOC100280096 or LOC100382000 or LOC100280096 or LOC103653200 or LOC100280096 or AC202707.3_FGP002 or LOC100280096 or LOC100272329 or LOC100280096 or LOC103653937 or LOC100280096 or LOC100381748 or LOC100280096 or GRMZM2G418232 or LOC100280096 or LOC103654750 or LOC100280096 or LOC103650275 or LOC100280096 or LOC100194235 or LOC100280096 or LOC103651156 or LOC100280096 or LOC100282385 or LOC100280096 or LOC103645851 or LOC100280096 or GRMZM2G362778 or LOC100280096 or LOC100304268 or LOC100280096 or LOC100193497 or LOC100280096 or LOC103646933 or LOC100280096 or LOC103647570 or LOC100280096 or LOC103647570 or LOC100280096 or LOC100384703 or LOC100280096 or LOC100383827 or LOC100280096 or LOC100274180 or LOC100280096 or LOC100274352 or LOC100280096 or LOC100216580 or LOC100280096 or GRMZM2G043542 or LOC100280096 or LOC103638427 or LOC100280096 or LOC103642794 or LOC100280096 or LOC103643160 or LOC100280096 or LOC100191319 or LOC100275356 or LOC100383306 or LOC100275356 or LOC100383306 or LOC100275356 or GRMZM2G036186 or LOC100275356 or LOC100282795 or LOC100275356 or LOC100191221 or LOC100275356 or LOC103637980 or LOC100275356 or AC149810.2_FGP003 or LOC100275356 or LOC100194097 or LOC100275356 or LOC100383086 or LOC100275356 or LOC103635830 or LOC100275356 or GRMZM2G028733 or LOC100275356 or LOC100384307 or LOC100275356 or LOC100193936 or LOC100275356 or GRMZM2G415790 or LOC100275356 or LOC100285328 or LOC100275356 or LOC103634170 or LOC100275356 or LOC103633533 or LOC100275356 or LOC103628953 or LOC100275356 or LOC103629692 or LOC100275356 or GRMZM2G138165 or LOC100275356 or LOC100285671 or LOC100275356 or LOC103626998 or LOC100275356 or LOC100194291 or LOC100275356 or LOC100381623 or LOC100275356 or LOC103627580 or LOC100275356 or LOC100382000 or LOC100275356 or LOC103653200 or LOC100275356 or AC202707.3_FGP002 or LOC100275356 or LOC100272329 or LOC100275356 or LOC103653937 or LOC100275356 or LOC100381748 or LOC100275356 or GRMZM2G418232 or LOC100275356 or LOC103654750 or LOC100275356 or LOC103650275 or LOC100275356 or LOC100194235 or LOC100275356 or LOC103651156 or LOC100275356 or LOC100282385 or LOC100275356 or LOC103645851 or LOC100275356 or GRMZM2G362778 or LOC100275356 or LOC100304268 or LOC100275356 or LOC100193497 or LOC100275356 or LOC103646933 or LOC100275356 or LOC103647570 or LOC100275356 or LOC103647570 or LOC100275356 or LOC100384703 or LOC100275356 or LOC100383827 or LOC100275356 or LOC100274180 or LOC100275356 or LOC100274352 or LOC100275356 or LOC100216580 or LOC100275356 or GRMZM2G043542 or LOC100275356 or LOC103638427 or LOC100275356 or LOC103642794 or LOC100275356 or LOC103643160 or LOC100275356 or LOC100191319 or LOC100383306 or LOC100383306 or LOC100383306 or GRMZM2G036186 or LOC100383306 or LOC100282795 or LOC100383306 or LOC100191221 or LOC100383306 or LOC103637980 or LOC100383306 or AC149810.2_FGP003 or LOC100383306 or LOC100194097 or LOC100383306 or LOC100383086.